One subsystem of Generic genome-scale metabolic model of Homo sapiens (QuantitativeBiology/ai-hackathon-humangem), a genome-scale metabolic model of Homo sapiens: 20 reactions and 14 genes.

reaction | equation | compartment | EC | gene rule | PMID
Phytanate:CoA ligase (AMP-forming) | ATP + CoA + (3R)-phytanic acid => AMP + (3R)-phytanoyl-CoA + PPi | cytosol | 6.2.1.24, 6.2.1.3 | SLC27A2 | 11356164, 11356164
Phytanate:CoA ligase (AMP-forming) | ATP + CoA + (3R)-phytanic acid => AMP + (3R)-phytanoyl-CoA + PPi | peroxisome | 6.2.1.24 | SLC27A2 | 11356164, 11356164, 10198260, 11591435
phytanoyl-CoA, 2-oxoglutarate:oxygen oxidoreductase (2-hydroxylating) | AKG + O2 + (3R)-phytanoyl-CoA => (3R)-2-hydroxyphytanoyl-CoA + CO2 + succinate | peroxisome | 1.14.11.18 | PHYH | 8954107, 8954107, 16186124, 11555634
2-hydroxyacyl-CoA lyase ((3R)-2-hydroxyphytanoyl-CoA) | (3R)-2-hydroxyphytanoyl-CoA => formyl-CoA + (2R)-pristanal | peroxisome | 4.1.-.- | HACL1 | 10468558, 10468558, 9166898
phytanoyl-CoA 2-hydroxylase ((2R)-pristanal) | H2O + NAD+ + (2R)-pristanal => (2R)-pristanic acid + 2 H+ + NADH | peroxisome | 1.14.11.18 | PHYH | 9662422, 9662422, 11356164, 11356164
solute carrier ((2R)-pristanic acid) | (2R)-pristanic acid + ATP + CoA => (2R)-pristanoyl-CoA + AMP + PPi | peroxisome | 6.2.1.- | SLC27A2 | 11356164, 11356164, 10198260
alpha-methylacyl-CoA racemase ((2R)-pristanoyl-CoA) | (2R)-pristanoyl-CoA <=> (2S)-pristanoyl-CoA | peroxisome | 5.1.99.4 | AMACR | 11060344, 11060359, 7649182
acyl-CoA oxidase ((2S)-pristanoyl-CoA) | (2S)-pristanoyl-CoA + FAD => FADH2 + trans-2,3-dehydropristanoyl-CoA | peroxisome | 1.3.3.6 | ACOX3 or ACOX1 | 11356164, 9271077, 11356164, 8387517, 8943006, 15599942
enoyl-CoA hydratase (trans-2,3-dehydropristanoyl-CoA) | H2O + trans-2,3-dehydropristanoyl-CoA => 3-hydroxypristanoyl-CoA | peroxisome | 4.2.1.17 | HADHA and EHHADH and ECI1 and ECI2 | 11060359, 16385454, 8902629, 9089413
3-hydroxyacyl-CoA dehydrogenase (3-hydroxypristanoyl-CoA) | 3-hydroxypristanoyl-CoA + NAD+ => 3-ketopristanoyl-CoA + H+ + NADH | peroxisome | 1.1.1.35, 1.1.1.211 | ACAA1 and EHHADH and HSD17B4 | 11060359, 16385454, 8902629, 9089413
propanoyl-CoA C-acyltransferase (3-ketopristanoyl-CoA) | 3-ketopristanoyl-CoA + CoA => 4,8,12-trimethyltridecanoyl-CoA + propanoyl-CoA | peroxisome | 2.3.1.176 | ACAA1 and MYO5B | 10706581, 16685654
acyl-CoA oxidase (4,8,12-trimethyltridecanoyl-CoA) | 4,8,12-trimethyltridecanoyl-CoA + FAD => (4R,8R,12R)-trimethyl-(2E)-tridecenoyl-CoA + FADH2 | peroxisome | 1.3.3.6 | ACOX3 or ACOX2 | 11356164, 9271077, 11356164, 9271077, 9469587
enoyl-CoA hydratase ((4R,8R,12R)-trimethyl-(2E)-tridecenoyl-CoA) | (4R,8R,12R)-trimethyl-(2E)-tridecenoyl-CoA + H2O => 3(R)-hydroxy-(4R,8R,12R)-trimethyl-tridecanoyl-CoA | peroxisome | 4.2.1.17 | HADHA and EHHADH and ECI1 and ECI2 | 11060359, 11060359
3-hydroxyacyl-CoA dehydrogenase | 3(R)-hydroxy-(4R,8R,12R)-trimethyl-tridecanoyl-CoA + NAD+ => 3-oxo-(4R,8R,12R)-trimethyl-tridecanoyl-CoA + H+ + NADH | peroxisome | 1.1.1.35, 1.1.1.211 | ACAA1 and EHHADH and HSD17B4 | 11060359, 11060359
acetyl-CoA C-acyltransferase (3-oxo-(4R,8R,12R)-trimethyl-tridecanoyl-CoA) | 3-oxo-(4R,8R,12R)-trimethyl-tridecanoyl-CoA + CoA => (2R,6R,10R)-trimethyl-hendecanoyl-CoA + acetyl-CoA | peroxisome | 2.3.1.16 | ACAA1 and MYO5B | 11060359, 11060359
alpha-methylacyl-CoA racemase ((2R,6R,10R)-trimethyl-hendecanoyl-CoA) | (2R,6R,10R)-trimethyl-hendecanoyl-CoA => (2S,6R,10R)-trimethyl-hendecanoyl-CoA | peroxisome | 5.1.99.4 | AMACR | 11060359, 11060359
acyl-CoA oxidase ((2S,6R,10R)-trimethyl-hendecanoyl-CoA) | (2S,6R,10R)-trimethyl-hendecanoyl-CoA + FAD => (2S,6R,10R)-trimethyl-(2E)-hendecenoyl-CoA + FADH2 | peroxisome | 1.3.3.6 | ACOX3 or ACOX1 | 11356164, 9271077, 11356164, 9271077
enoyl-CoA hydratase ((2S,6R,10R)-trimethyl-(2E)-hendecenoyl-CoA) | (2S,6R,10R)-trimethyl-(2E)-hendecenoyl-CoA + H2O => 3(R)-hydroxy-(2S,6R,10)-trimethyl-hendecanoyl-CoA | peroxisome | 4.2.1.17 | HADHA and EHHADH and ECI1 and ECI2 | 11060359, 11060359
3-hydroxyacyl-CoA dehydrogenase | 3(R)-hydroxy-(2S,6R,10)-trimethyl-hendecanoyl-CoA + NAD+ => 3-oxo-(2S,6R,10R)-trimethyl-hendecanoyl-CoA + H+ + NADH | peroxisome | 1.1.1.35, 1.1.1.211 | ACAA1 and EHHADH and HSD17B4 | 11060359, 11060359
propanoyl-CoA C-acyltransferase (3-oxo-(2S,6R,10R)-trimethyl-hendecanoyl-CoA) | 3-oxo-(2S,6R,10R)-trimethyl-hendecanoyl-CoA + CoA => 4(R),8-dimethyl-nonanoyl-CoA + propanoyl-CoA | peroxisome | 2.3.1.176 | ACAA1 and MYO5B | 11060359, 11060359

Genes: SLC27A2, PHYH, HACL1, AMACR, ACOX3, ACOX1, HADHA, EHHADH, ECI1, ECI2, ACAA1, HSD17B4, MYO5B, ACOX2

Subsystem: Beta oxidation of phytanic acid (peroxisomal)